Phenylalanine, tyrosine and tryptophan biosynthesis in Campylobacter coli
Subsystem of KBase model GCF_001483845.1, a genome-scale metabolic model of Campylobacter coli. It holds 19 reactions and 16 genes.
The model file names no subsystems; reactions are grouped by the subsystem or pathway that their identifiers have in BiGG, VMH, KEGG or MetaCyc, so a group may be only a fragment of its pathway.

1. ATP:shikimate 3-phosphotransferase (rxn01739_c0), EC 2.7.1.71
   ATP + Shikimate ⇌ ADP + H+ + 3-phosphoshikimate  (cytosol)
   Genes: ATE51_RS08495
   KEGG R02412

2. Phosphoenolpyruvate:3-phosphoshikimate 5-O-(1-carboxyvinyl)-transferase (rxn02476_c0), EC 2.5.1.19
   Phosphoenolpyruvate + 3-phosphoshikimate ⇌ Phosphate + 5-O--1-Carboxyvinyl-3-phosphoshikimate  (cytosol)
   Genes: ATE51_RS04355
   KEGG R03460

3. 5-O-(1-Carboxyvinyl)-3-phosphoshikimate phosphate-lyase (chorismate-forming) (rxn01255_c0), EC 4.2.3.5
   5-O--1-Carboxyvinyl-3-phosphoshikimate → Phosphate + Chorismate  (cytosol)
   Genes: ATE51_RS00635
   KEGG R01714

4. Chorismate pyruvate-lyase (amino-accepting) (rxn00727_c0), EC 4.1.3.27
   L-Glutamine + Chorismate → Pyruvate + L-Glutamate + H+ + Anthranilate  (cytosol)
   Genes: ATE51_RS08700 and ATE51_RS08695
   KEGG R00986

5. N-(5-Phospho-D-ribosyl)anthranilate:pyrophosphate phosphoribosyl-transferase (rxn00791_c0), EC 2.4.2.18
   Anthranilate + PRPP → PPi + H+ + N-5-phosphoribosyl-anthranilate  (cytosol)
   Genes: ATE51_RS08695
   KEGG R01073

6. N-(5-Phospho-beta-D-ribosyl)anthranilate ketol-isomerase (rxn02508_c0), EC 5.3.1.24
   N-5-phosphoribosyl-anthranilate ⇌ 1-(2-carboxyphenylamino)-1-deoxyribulose 5-phosphate  (cytosol)
   Genes: ATE51_RS08690
   KEGG R03509

7. 1-(2-Carboxyphenylamino)-1-deoxy-D-ribulose-5-phosphate carboxy-lyase(cyclizing) (rxn02507_c0), EC 4.1.1.48
   H+ + 1-(2-carboxyphenylamino)-1-deoxyribulose 5-phosphate → H2O + CO2 + Indoleglycerol phosphate  (cytosol)
   Genes: ATE51_RS07915
   KEGG R03508

8. (1S,2R)-1-C-(indol-3-yl)glycerol 3-phosphate D-glyceraldehyde-3-phosphate-lyase (rxn01682_c0), EC 4.1.2.8, 4.2.1.20
   Indoleglycerol phosphate ⇌ Glyceraldehyde3-phosphate + indol  (cytosol)
   Genes: ATE51_RS08685 and ATE51_RS08680
   KEGG R02340

9. L-serine hydro-lyase (adding indole; L-tryptophan-forming) (rxn00474_c0), EC 4.2.1.122, 4.2.1.20
   L-Serine + indol → H2O + L-Tryptophan  (cytosol)
   Genes: ATE51_RS08685 and ATE51_RS08680
   KEGG R00674

10. chorismate pyruvate-lyase (amino-accepting; anthranilate-forming) (rxn00726_c0), EC 4.1.3.27
   NH3 + Chorismate → H2O + Pyruvate + H+ + Anthranilate  (cytosol)
   Genes: ATE51_RS08700 and ATE51_RS08695
   KEGG R00985

11. Chorismate pyruvatemutase (rxn01256_c0), EC 5.4.99.5
   Chorismate → Prephenate  (cytosol)
   KEGG R01715

12. Prephenate:NAD+ oxidoreductase(decarboxylating) (rxn01268_c0), EC 1.3.1.12
   NAD + Prephenate → NADH + CO2 + p-hydroxyphenylpyruvate  (cytosol)
   Genes: ATE51_RS10350
   KEGG R01728

13. Prephenate:NADP+ oxidoreductase(decarboxylating) (rxn01269_c0), EC 1.3.1.13
   NADP + Prephenate → NADPH + CO2 + p-hydroxyphenylpyruvate  (cytosol)
   Genes: ATE51_RS10350
   KEGG R01730

14. prephenate hydro-lyase (decarboxylating; phenylpyruvate-forming) (rxn01000_c0), EC 4.2.1.51, 4.2.1.91
   H+ + Prephenate → H2O + CO2 + Phenylpyruvate  (cytosol)
   Genes: ATE51_RS08855
   KEGG R01373

15. L-arogenate:2-oxoglutarate aminotransferase (rxn01270_c0), EC 2.6.1.57, 2.6.1.78
   Oxaloacetate + Pretyrosine ⇌ L-Aspartate + Prephenate  (cytosol)
   Genes: ATE51_RS08850
   KEGG R01731

16. Shikimate:NADP+ 3-oxidoreductase (rxn01740_c0), EC 1.1.1.25, 1.1.1.282
   NADP + Shikimate ⇌ NADPH + H+ + 3-Dehydroshikimate  (cytosol)
   Genes: ATE51_RS08405
   KEGG R02413

17. Phosphoenolpyruvate:D-erythrose-4-phosphate C-(1-carboxyvinyl)transferase (phosphate hydrolysing, 2-carboxy-2-oxoethyl-forming) (rxn01332_c0), EC 2.5.1.54, 4.1.2.15
   H2O + Phosphoenolpyruvate + D-Erythrose4-phosphate → Phosphate + DAHP  (cytosol)
   Genes: ATE51_RS05455
   KEGG R01826

18. 2-Dehydro-3-deoxy-D-arabino-heptonate 7-phosphate phosphate-lyase (cyclyzing) (rxn02212_c0), EC 4.2.3.4
   DAHP → Phosphate + 5-Dehydroquinate  (cytosol)
   Genes: ATE51_RS03995
   KEGG R03083

19. 3-Dehydroquinate hydro-lyase (rxn02213_c0), EC 4.2.1.10
   5-Dehydroquinate → H2O + 3-Dehydroshikimate  (cytosol)
   Genes: ATE51_RS00350
   KEGG R03084

Genes: ATE51_RS08685, ATE51_RS08680, ATE51_RS08495, ATE51_RS10350, ATE51_RS03995, ATE51_RS08700, ATE51_RS08695, ATE51_RS08405, ATE51_RS08855, ATE51_RS00635, ATE51_RS08850, ATE51_RS08690, ATE51_RS04355, ATE51_RS00350, ATE51_RS05455, ATE51_RS07915